Terpenoid backbone biosynthesis in Actinobacillus succinogenes (strain ATCC 55618 / 130Z)
Subsystem of Path2Models BMID000000140364, a genome-scale metabolic model of Actinobacillus succinogenes (strain ATCC 55618 / 130Z). It holds 15 reactions and 18 genes.
The model assigns no subsystems; reactions are grouped by the KEGG pathway of their KEGG reaction, so a group may be only a fragment of its pathway. Arrows are two-way because the pipeline did not curate directions.

reaction | equation | compartment | EC | gene rule | PMID
MNXR1819_i: 1-Deoxy-D-xylulose-5-phosphate pyruvate-lyase (carboxylating) | H(+) + pyruvate + D-glyceraldehyde 3-phosphate <=> CO(2) + 1-deoxy-D-xylulose 5-phosphate(2-) | intracellular | 2.2.1.7 | Asuc_1372 or MetaCyc_GHDX_1440_MONOMER | -
MNXR1818_i: 1-Deoxy-D-xylulose-5-phosphate isomeroreductase | H(+) + NADPH + 1-deoxy-D-xylulose 5-phosphate(2-) <=> 2-C-methyl-D-erythritol 4-phosphate(2-) + NADP(+) | intracellular | 1.1.1.267 | Asuc_0657 or MetaCyc_GHDX_685_MONOMER | -
MNXR3483_i: CTP: 2-C-Methyl-D-erythritol 4-phosphate cytidylyltransferase | H(+) + diphosphate(3-) + 4-CDP-2-C-methyl-D-erythritol(2-) <=> H(+) + 2-C-methyl-D-erythritol 4-phosphate(2-) + CTP(3-) | intracellular | 2.7.7.60 | Asuc_2032 or MetaCyc_GHDX_2113_MONOMER | -
MNXR57608_i: dimethyallyl diphosphate:NADP+ oxidoreductase | Dimethylallyl diphosphate + H2O + NADP(+) <=> H(+) + NADPH + 1-hydroxy-2-methyl-2-(E)-butenyl 4-diphosphate | intracellular | 1.17.1.2 | Asuc_1874 or MetaCyc_GHDX_1954_MONOMER | -
MNXR57061_i: (E)-4-hydroxy-3-methylbut-2-en-1-yl-diphosphate:oxidized ferredoxin oxidoreductase (hydrating) | H(+) + 2-C-methyl-D-erythritol 2,4-cyclic diphosphate(2-) + 2 reduced ferredoxin <=> 2 oxidized ferredoxin + H2O + 1-hydroxy-2-methyl-2-(E)-butenyl 4-diphosphate | intracellular | 1.17.7.1 | Asuc_2027 or MetaCyc_GHDX_2108_MONOMER | -
MNXR55241_i: R08210 | Dimethylallyl diphosphate + H2O + NAD(+) <=> H(+) + NADH(2-) + 1-hydroxy-2-methyl-2-(E)-butenyl 4-diphosphate | intracellular | 1.17.1.2 | Asuc_1874 | -
MNXR57060_i: isopentenyl-diphosphate:NAD(P)+ oxidoreductase | H2O + NADP(+) + Isopentenyl diphosphate <=> H(+) + NADPH + 1-hydroxy-2-methyl-2-(E)-butenyl 4-diphosphate | intracellular | 1.17.1.2 | Asuc_1874 or MetaCyc_GHDX_1954_MONOMER | -
MNXR55660_i: isopentenyl-diphosphate:NAD+ oxidoreductase | H2O + NAD(+) + Isopentenyl diphosphate <=> H(+) + NADH(2-) + 1-hydroxy-2-methyl-2-(E)-butenyl 4-diphosphate | intracellular | 1.17.1.2 | Asuc_1874 | -
MNXR1102_i: ATP:4-(Cytidine 5'-diphospho)-2-C-methyl-D-erythritol 2-phosphotransferase | H(+) + 4-CDP-2-C-methyl-D-erythritol 2-phosphate + ADP <=> 4-CDP-2-C-methyl-D-erythritol(2-) + ATP | intracellular | 2.7.1.148 | Asuc_1751 or MetaCyc_GHDX_1825_MONOMER | -
MNXR3474_i: 2-Phospho-4-(cytidine 5'-diphospho)-2-C-methyl-D-erythritol CMP-lyase (cyclizing) | 4-CDP-2-C-methyl-D-erythritol 2-phosphate <=> 2-C-methyl-D-erythritol 2,4-cyclic diphosphate(2-) + CMP | intracellular | 4.6.1.12 | Asuc_2031 or MetaCyc_GHDX_2112_MONOMER | -
MNXR55657_i: Isopentenyl-diphosphate delta3-delta2-isomerase | Dimethylallyl diphosphate <=> Isopentenyl diphosphate | intracellular | 5.3.3.2 | - | -
MNXR55238_i: GPPSYN-RXN | Dimethylallyl diphosphate + Isopentenyl diphosphate <=> Geranyl diphosphate + diphosphate(3-) | intracellular | 2.5.1.1, 2.5.1.10, 2.5.1.29 | Asuc_1373 | -
MNXR55607_i: Geranyl-diphosphate:isopentenyl-diphosphate geranyltrans-transferase | Geranyl diphosphate + Isopentenyl diphosphate <=> diphosphate(3-) + Farnesyl diphosphate | intracellular | 2.5.1.1, 2.5.1.10, 2.5.1.29 | Asuc_1373 | -
MNXR55990_i: (2E,6E)-farnesyl-diphosphate:isopentenyl-diphosphate cistransferase (adding 8 isopentenyl units) | Farnesyl diphosphate + 8 Isopentenyl diphosphate <=> 8 diphosphate(3-) + Undecaprenyl diphosphate | intracellular | 2.5.1.31 | Asuc_1967 or MetaCyc_GHDX_2047_MONOMER | -
MNXR55805_i: (2E,6E)-farnesyl-diphosphate:isopentenyl-diphosphate farnesyltranstransferase (adding 5 isopentenyl units) | Farnesyl diphosphate + 5 Isopentenyl diphosphate <=> 5 diphosphate(3-) + all-trans-Octaprenyl diphosphate | intracellular | 2.5.1.90 | Asuc_0916 | -